SRR9205864.asm1 (Gibbons-Lab/2021_microbiome_course_data): Valine, leucine and isoleucine degradation
Organism: an organism or community that the file does not name
9 reactions and 7 genes.
The model file names no subsystems; reactions are grouped by the subsystem or pathway that their identifiers have in BiGG, VMH, KEGG or MetaCyc, so a group may be only a fragment of its pathway.

1. 3-hydroxyacyl-CoA dehydratase (3-hydroxyisobutyryl-CoA) (mitochondria), EC 4.2.1.17
   2-Methylprop-2-enoyl-CoA + H2O → (S)-3-Hydroxyisobutyryl-CoA  (cytosol)
   Genes: k141_2922_281

2. 2 Methylprop 2 enoyl CoA  2 Methylbut 2 enoyl CoA, EC 4.2.1.17
   Trans-2-Methylbut-2-enoyl-CoA + H2O → (S)-3-Hydroxy-2-methylbutyryl-CoA  (cytosol)
   Genes: k141_2922_281

3. 3 hydroxyacyl CoA dehydrogenase  2 Methylacetoacetyl CoA, EC 1.1.1.178, 1.1.1.35
   (S)-3-Hydroxy-2-methylbutyryl-CoA + Nicotinamide adenine dinucleotide ⇌ 2-Methyl-3-acetoacetyl-CoA + H+ + Nicotinamide adenine dinucleotide - reduced  (cytosol)
   Genes: k141_3074_11

4. 2-Methylacetyl-CoA thiolase, EC 2.3.1.16, 2.3.1.9
   2-Methyl-3-acetoacetyl-CoA + Coenzyme A → Acetyl-CoA + Propanoyl-CoA  (cytosol)

5. Methylcrotonoyl-CoA carboxylase, EC 6.4.1.4
   3-Methylbut-2-enoyl-CoA + ATP + Bicarbonate → 3-Methylglutaconyl-CoA + ADP + H+ + Phosphate  (cytosol)
   Genes: k141_2337_3

6. Methylglutaconyl-CoA hydratase, EC 4.2.1.18
   3-Methylglutaconyl-CoA + H2O ⇌ Hydroxymethylglutaryl CoA  (cytosol)

7. 2-oxoisovalerate dehydrogenase (acylating; 4-methyl-2-oxopentaoate), EC 1.2.1.25
   4-Methyl-2-oxopentanoate + Coenzyme A + Nicotinamide adenine dinucleotide ⇌ CO2 + Isovaleryl-CoA + Nicotinamide adenine dinucleotide - reduced  (cytosol)
   Genes: k141_3145_168 or (k141_3145_167 and k141_3145_168) or (k141_3145_167 and k141_3145_170) or (k141_3145_168 and k141_3691_206) or (k141_3145_167 and k141_3145_168 and k141_3691_206)

8. 2-oxoisovalerate dehydrogenase (acylating; 3-methyl-2-oxobutanoate), EC 1.2.1.25
   3-Methyl-2-oxobutanoate + Coenzyme A + Nicotinamide adenine dinucleotide → CO2 + Isobutyryl-CoA + Nicotinamide adenine dinucleotide - reduced  (cytosol)
   Genes: k141_3145_168 or (k141_3145_167 and k141_3145_168) or (k141_3145_167 and k141_3145_170) or (k141_3145_168 and k141_3691_206) or (k141_3145_167 and k141_3145_168 and k141_3691_206)

9. 2-oxoisovalerate dehydrogenase (acylating; 3-methyl-2-oxopentanoate), EC 1.2.1.25
   (S)-3-Methyl-2-oxopentanoate + Coenzyme A + Nicotinamide adenine dinucleotide → 2-Methylbutanoyl-CoA + CO2 + Nicotinamide adenine dinucleotide - reduced  (cytosol)
   Genes: k141_3145_168 or (k141_3145_167 and k141_3145_168) or (k141_3145_167 and k141_3145_170) or (k141_3145_168 and k141_3691_206) or (k141_3145_167 and k141_3145_168 and k141_3691_206)